Glucosinolate biosynthesis in Fusobacterium nucleatum
Subsystem of 851.301 (emmamglass/PATHGENN), a genome-scale metabolic model of Fusobacterium nucleatum. It holds 6 reactions and 1 gene.
The model file names no subsystems; reactions are grouped by the subsystem or pathway that their identifiers have in BiGG, VMH, KEGG or MetaCyc, so a group may be only a fragment of its pathway.
Identifiers like fhw:RN87_02000 are KEGG genes, often of other species, which seem to stand in for this genome's matching genes.

1. 2-(2'-methylthio)ethylmalate hydroxymutase, EC 5.4.4.-
   2-(2'-Methylthio)ethylmalate <-> 3-(2'-Methylthio)ethylmalate  (cytosol)
   Genes: fhw:RN87_02000

2. 2-(3'-methylthio)heptylmalate hydroxymutase, EC 5.4.4.-
   2-(7'-Methylthio)heptylmalate <-> 3-(7'-Methylthio)heptylmalate  (cytosol)
   Genes: fhw:RN87_02000

3. 2-(3'-methylthio)butylmalate hydroxymutase, EC 5.4.4.-
   2-(4'-Methylthio)butylmalate <-> 3-(4'-Methylthio)butylmalate  (cytosol)
   Genes: fhw:RN87_02000

4. 2-(3'-methylthio)pentylmalate hydroxymutase, EC 5.4.4.-
   2-(5'-Methylthio)pentylmalate <-> 3-(5'-Methylthio)pentylmalate  (cytosol)
   Genes: fhw:RN87_02000

5. 2-(3'-methylthio)hexylmalate hydroxymutase, EC 5.4.4.-
   2-(6'-Methylthio)hexylmalate <-> 3-(6'-Methylthio)hexylmalate  (cytosol)
   Genes: fhw:RN87_02000

6. 2-(3'-methylthio)propylmalate hydroxymutase, EC 5.4.4.-
   2-(3'-Methylthio)propylmalate <-> 3-(3'-Methylthio)propylmalate  (cytosol)
   Genes: fhw:RN87_02000